Arginine and proline metabolism in Halanaerobium hydrogeniformans
Subsystem of KBase model GCF_000166415.1, a genome-scale metabolic model of Halanaerobium hydrogeniformans. It holds 12 reactions and 10 genes.
The model file names no subsystems; reactions are grouped by the subsystem or pathway that their identifiers have in BiGG, VMH, KEGG or MetaCyc, so a group may be only a fragment of its pathway.

1. N2-Acetyl-L-ornithine:2-oxoglutarate aminotransferase (rxn01637_c0), EC 2.6.1.11
   2-Oxoglutarate + N-Acetylornithine ⇌ L-Glutamate + 2-Acetamido-5-oxopentanoate  (cytosol)
   Genes: HALSA_RS06155 and HALSA_RS03850

2. ATP:L-glutamate 5-phosphotransferase (rxn00179_c0), EC 2.7.2.11
   ATP + L-Glutamate ⇌ ADP + L-Glutamyl 5-phosphate  (cytosol)
   Genes: HALSA_RS09470

3. L-glutamate-5-semialdehyde:NADP+ 5-oxidoreductase (phosphorylating) (rxn02373_c0), EC 1.2.1.41
   NADPH + H+ + L-Glutamyl 5-phosphate → NADP + Phosphate + L-Glutamate5-semialdehyde  (cytosol)
   Genes: HALSA_RS09465

4. L-glutamate 5-semialdehyde dehydratase (spontaneous) (rxn02374_c0)
   L-Glutamate5-semialdehyde → H2O + H+ + 1-Pyrroline-5-carboxylate  (cytosol)

5. L-Proline:NADP+ 5-oxidoreductase (rxn00931_c0), EC 1.5.1.2
   NADP + L-Proline ⇌ NADPH + 2 H+ + 1-Pyrroline-5-carboxylate  (cytosol)
   Genes: HALSA_RS09460

6. L-Proline:NAD+ 5-oxidoreductase (rxn00929_c0), EC 1.5.1.2
   NAD + L-Proline ⇌ NADH + 2 H+ + 1-Pyrroline-5-carboxylate  (cytosol)
   Genes: HALSA_RS09460

7. N2-Acetyl-L-ornithine:L-glutamate N-acetyltransferase (rxn01636_c0), EC 2.3.1.35
   L-Glutamate + N-Acetylornithine → Ornithine + N-Acetyl-L-glutamate  (cytosol)

8. N2-Acetyl-L-ornithine amidohydrolase (rxn00469_c0), EC 3.5.1.14, 3.5.1.16
   H2O + N-Acetylornithine ⇌ Acetate + Ornithine  (cytosol)
   Genes: HALSA_RS10830

9. Carbamoyl-phosphate:L-ornithine carbamoyltransferase (rxn01019_c0), EC 2.1.3.3
   Ornithine + Carbamoylphosphate → Phosphate + H+ + Citrulline  (cytosol)
   Genes: HALSA_RS10825 and HALSA_RS08665

10. L-ornithine carboxy-lyase (putrescine-forming) (rxn00470_c0), EC 4.1.1.17
   Ornithine + H+ → CO2 + Putrescine  (cytosol)

11. ATP:N-acetyl-L-glutamate 5-phosphotransferase (rxn01917_c0), EC 2.7.2.8
   ATP + N-Acetyl-L-glutamate ⇌ ADP + n-acetylglutamyl-phosphate  (cytosol)
   Genes: HALSA_RS03845

12. N-acetyl-L-glutamate-5-semialdehyde:NADP+ 5-oxidoreductase (phosphrylating) (rxn02465_c0), EC 1.2.1.38
   NADPH + H+ + n-acetylglutamyl-phosphate → NADP + Phosphate + 2-Acetamido-5-oxopentanoate  (cytosol)
   Genes: HALSA_RS03840